A KEGG organism pathway
Organism: Talpa occidentalis (Iberian mole) (Eukaryotes > Animals > Mammals > Eulipotyphla) (part 1 of 3)
Genes are placed on KEGG's reference pathway by orthology. The organism may not use every step.

[Reaction sequence 1]
Step 1: Glycine <=> 5-Aminolevulinate. Succinyl-CoA + Glycine <=> 5-Aminolevulinate + CoA + CO2 (R00830, EC 2.3.1.37). Catalysed by 5-aminolevulinate synthase: ALAS2 (119246699), ALAS1 (119260994).
Step 2: 5-Aminolevulinate <=> Porphobilinogen. 2 5-Aminolevulinate <=> Porphobilinogen + 2 H2O (R00036, EC 4.2.1.24). Catalysed by porphobilinogen synthase: ALAD (119231029).
Step 3: Porphobilinogen <=> Hydroxymethylbilane. 4 Porphobilinogen + H2O <=> Hydroxymethylbilane + 4 Ammonia (R00084, EC 2.5.1.61). Catalysed by hydroxymethylbilane synthase: HMBS (119240747).
Step 4: Hydroxymethylbilane <=> Uroporphyrinogen III. Hydroxymethylbilane <=> Uroporphyrinogen III + H2O (R03165, EC 4.2.1.75). Catalysed by uroporphyrinogen-III synthase: UROS (119233946).
Step 5: Uroporphyrinogen III <=> Coproporphyrinogen III. Uroporphyrinogen III <=> Coproporphyrinogen III + 4 CO2 (R03197, EC 4.1.1.37). Catalysed by uroporphyrinogen decarboxylase: UROD (119235297).
Step 6: Coproporphyrinogen III <=> Protoporphyrinogen IX. Coproporphyrinogen III + Oxygen <=> Protoporphyrinogen IX + 2 CO2 + 2 H2O (R03220, EC 1.3.3.3). Catalysed by coproporphyrinogen III oxidase: CPOX (119257588).
Step 7: Protoporphyrinogen IX <=> Protoporphyrin. Protoporphyrinogen IX + 3 Oxygen <=> Protoporphyrin + 3 Hydrogen peroxide (R03222, EC 1.3.3.4). Catalysed by protoporphyrinogen/coproporphyrinogen III oxidase: PPOX (119241377).
Step 8: Protoporphyrin <=> Heme. Protoporphyrin + Fe2+ <=> Heme + 2 H+ (R00310, EC 4.98.1.1). Catalysed by protoporphyrin/coproporphyrin ferrochelatase: FECH (119243017).

[Reaction sequence 2]
Step 1: Acetyl-CoA <=> Acetoacetyl-CoA. 2 Acetyl-CoA <=> CoA + Acetoacetyl-CoA (R00238, EC 2.3.1.16, 2.3.1.9). Catalysed by acetyl-CoA C-acetyltransferase: ACAT1 (119240888), ACAT2 (119253028); acetyl-CoA acyltransferase 2: ACAA2 (119243044); acetyl-CoA acyltransferase: 119231441, HADHB (119259490); acetyl-CoA acyltransferase 1: ACAA1 (119258017).
Step 2: Acetoacetyl-CoA + Acetyl-CoA <=> (S)-3-Hydroxy-3-methylglutaryl-CoA. (S)-3-Hydroxy-3-methylglutaryl-CoA + CoA <=> Acetyl-CoA + H2O + Acetoacetyl-CoA (R01978, EC 2.3.3.10). Catalysed by hydroxymethylglutaryl-CoA synthase: HMGCS2 (119235849), HMGCS1 (119260286).
Step 3: (S)-3-Hydroxy-3-methylglutaryl-CoA <=> (R)-Mevalonate. (R)-Mevalonate + CoA + 2 NADP+ <=> (S)-3-Hydroxy-3-methylglutaryl-CoA + 2 NADPH + 2 H+ (R02082, EC 1.1.1.34). Catalysed by hydroxymethylglutaryl-CoA reductase (NADPH): HMGCR (119260566).
Step 4: (R)-Mevalonate <=> (R)-5-Phosphomevalonate. ATP + (R)-Mevalonate <=> ADP + (R)-5-Phosphomevalonate (R02245, EC 2.7.1.36). Catalysed by mevalonate kinase: MVK (119244877).
Step 5: (R)-5-Phosphomevalonate <=> (R)-5-Diphosphomevalonate. ATP + (R)-5-Phosphomevalonate <=> ADP + (R)-5-Diphosphomevalonate (R03245, EC 2.7.4.2). Catalysed by phosphomevalonate kinase: PMVK (119235845).
Step 6: (R)-5-Diphosphomevalonate <=> Isopentenyl diphosphate. ATP + (R)-5-Diphosphomevalonate <=> ADP + Orthophosphate + Isopentenyl diphosphate + CO2 (R01121, EC 4.1.1.33). Catalysed by diphosphomevalonate decarboxylase: MVD (119250340).
Step 7: Isopentenyl diphosphate <=> Dimethylallyl diphosphate (R01123, EC 5.3.3.2). Catalysed by isopentenyl-diphosphate Delta-isomerase: 119244162, IDI1 (119244642).

[Reaction sequence 3]
Step 1: Dimethylallyl diphosphate + Isopentenyl diphosphate <=> Geranyl diphosphate. Dimethylallyl diphosphate + Isopentenyl diphosphate <=> Diphosphate + Geranyl diphosphate (R01658, EC 2.5.1.1). Catalysed by farnesyl diphosphate synthase: FDPS (119235441); geranylgeranyl diphosphate synthase, type III: GGPS1 (119244586).
Step 2: Geranyl diphosphate + Isopentenyl diphosphate <=> trans,trans-Farnesyl diphosphate. Geranyl diphosphate + Isopentenyl diphosphate <=> Diphosphate + trans,trans-Farnesyl diphosphate (R02003, EC 2.5.1.10). Catalysed by farnesyl diphosphate synthase: FDPS; geranylgeranyl diphosphate synthase, type III: GGPS1.
Step 3: trans,trans-Farnesyl diphosphate + Isopentenyl diphosphate <=> Geranylgeranyl diphosphate. trans,trans-Farnesyl diphosphate + Isopentenyl diphosphate <=> Diphosphate + Geranylgeranyl diphosphate (R02061, EC 2.5.1.29). Catalysed by geranylgeranyl diphosphate synthase, type III: GGPS1.

[Reaction sequence 4 (genes listed for only part of it)]
Step 1: trans,trans-Farnesyl diphosphate <=> Presqualene diphosphate. 2 trans,trans-Farnesyl diphosphate <=> Diphosphate + Presqualene diphosphate (R00702, EC 2.5.1.21). Catalysed by farnesyl-diphosphate farnesyltransferase: FDFT1 (119258044).
Step 2: Presqualene diphosphate <=> Squalene. Presqualene diphosphate + NADPH + H+ <=> Diphosphate + Squalene + NADP+ (R02872, EC 2.5.1.21). Catalysed by farnesyl-diphosphate farnesyltransferase: FDFT1.
Step 3: Squalene <=> (S)-2,3-Epoxysqualene. Squalene + Oxygen + [Reduced NADPH---hemoprotein reductase] <=> (S)-2,3-Epoxysqualene + [Oxidized NADPH---hemoprotein reductase] + H2O (R02874, EC 1.14.14.17). Catalysed by squalene monooxygenase: SQLE (119238151).
Step 4: (S)-2,3-Epoxysqualene <=> Lanosterol (R03199, EC 5.4.99.7). Catalysed by lanosterol synthase: LSS (119257142).
Step 5: Lanosterol <=> 4,4-Dimethyl-5alpha-cholesta-8,14,24-trien-3beta-ol. Lanosterol + 3 [Reduced NADPH---hemoprotein reductase] + 3 Oxygen <=> 4,4-Dimethyl-5alpha-cholesta-8,14,24-trien-3beta-ol + Formate + 3 [Oxidized NADPH---hemoprotein reductase] + 4 H2O (R05640, EC 1.14.14.154). Catalysed by sterol 14alpha-demethylase: 119241973.
Step 6: 4,4-Dimethyl-5alpha-cholesta-8,14,24-trien-3beta-ol <=> 14-Demethyllanosterol. 14-Demethyllanosterol + NADP+ <=> 4,4-Dimethyl-5alpha-cholesta-8,14,24-trien-3beta-ol + NADPH + H+ (R05639, EC 1.3.1.70). Catalysed by Delta14-sterol reductase: TM7SF2 (119249992); Delta14-sterol reductase (lamin-B receptor): LBR (119244572).
Step 7: 14-Demethyllanosterol <=> 4alpha-Methylzymosterol-4-carboxylate. 14-Demethyllanosterol + 6 Ferrocytochrome b5 + 3 Oxygen + 6 H+ <=> 4alpha-Methylzymosterol-4-carboxylate + 6 Ferricytochrome b5 + 4 H2O (R07509, EC 1.14.18.9). Catalysed by methylsterol monooxygenase: MSMO1 (119257953).
Step 8: 4alpha-Methylzymosterol-4-carboxylate <=> 3-Keto-4-methylzymosterol. 4alpha-Methylzymosterol-4-carboxylate + NADP+ <=> 3-Keto-4-methylzymosterol + NADPH + H+ + CO2 (R07494, EC 1.1.1.170). Catalysed by sterol-4alpha-carboxylate 3-dehydrogenase (decarboxylating): NSDHL (119245819).
Step 9: 3-Keto-4-methylzymosterol <=> 4alpha-Methylzymosterol. 3-Keto-4-methylzymosterol + NADPH + H+ <=> 4alpha-Methylzymosterol + NADP+ (R07495, EC 1.1.1.270). Catalysed by 17beta-estradiol 17-dehydrogenase / 3beta-hydroxysteroid 3-dehydrogenase: HSD17B7 (119241348).
Step 10: 4alpha-Methylzymosterol <=> 4alpha-Carboxy-5alpha-cholesta-8,24-dien-3beta-ol. 4alpha-Methylzymosterol + 6 Ferrocytochrome b5 + 3 Oxygen + 6 H+ <=> 4alpha-Carboxy-5alpha-cholesta-8,24-dien-3beta-ol + 6 Ferricytochrome b5 + 4 H2O (R12403, EC 1.14.18.9). Catalysed by methylsterol monooxygenase: MSMO1.
Step 11: 4alpha-Carboxy-5alpha-cholesta-8,24-dien-3beta-ol <=> Zymosterone. 4alpha-Carboxy-5alpha-cholesta-8,24-dien-3beta-ol + NADP+ <=> Zymosterone + NADPH + H+ + CO2 (R12404, EC 1.1.1.170). Catalysed by sterol-4alpha-carboxylate 3-dehydrogenase (decarboxylating): NSDHL.
Step 12: Zymosterone <=> Zymosterol. Zymosterone + NADPH + H+ <=> Zymosterol + NADP+ (R12405, EC 1.1.1.270). Catalysed by 17beta-estradiol 17-dehydrogenase / 3beta-hydroxysteroid 3-dehydrogenase: HSD17B7.
Step 13: Zymosterol <=> Fecosterol. Reaction R04427. No gene is listed for this step.
Step 14: Fecosterol => Episterol. Reaction R07497. No gene is listed for this step.
Step 15: Episterol <=> 5-Dehydroepisterol. Episterol + 2 Ferrocytochrome b5 + Oxygen + 2 H+ <=> 5-Dehydroepisterol + 2 Ferricytochrome b5 + 2 H2O (R07491, EC 1.14.19.20). Catalysed by Delta7-sterol 5-desaturase: SC5D (119240773).
Step 16: 5-Dehydroepisterol <=> Ergosta-5,7,22,24(28)-tetraen-3beta-ol. Reaction R07506. No gene is listed for this step.
Step 17: Ergosta-5,7,22,24(28)-tetraen-3beta-ol <=> Ergosterol. Reaction R05641. No gene is listed for this step.
Step 18: Ergosterol => Vitamin D2. Ergosterol + hn <=> Vitamin D2 (R03677). Non-enzymatic.

[Reaction sequence 5 (genes listed for only part of it)]
Step 1: D-Ribulose 1,5-bisphosphate <=> 2-Phosphoglycolate + 3-Phospho-D-glycerate. Reaction R03140. No gene is listed for this step.
Step 2: 2-Phosphoglycolate <=> Glycolate. 2-Phosphoglycolate + H2O <=> Glycolate + Orthophosphate (R01334, EC 3.1.3.18). Catalysed by phosphoglycolate phosphatase: PGP (119242022).
Step 3: Glycolate + Oxygen <=> Glyoxylate + Hydrogen peroxide (R00475, EC 1.1.3.15). Catalysed by (S)-2-hydroxy-acid oxidase: HAO2 (119236266), 119242231, HAO1 (119253707).
Step 4: Hydrogen peroxide <=> Oxygen. 2 Hydrogen peroxide <=> Oxygen + 2 H2O (R00009, EC 1.11.1.6). Catalysed by catalase: CAT (119255369).
Step 5: From the product of step 3: Glyoxylate + L-Glutamate <=> 2-Oxoglutarate + Glycine. Glycine + 2-Oxoglutarate <=> Glyoxylate + L-Glutamate (R00372, EC 2.6.1.44). Catalysed by alanine-glyoxylate transaminase / (R)-3-amino-2-methylpropionate-pyruvate transaminase: AGXT2 (119261123); alanine-glyoxylate transaminase / serine-glyoxylate transaminase / serine-pyruvate transaminase: AGXT (119254906).
  Alternative to step 5: Glyoxylate => Glycine. L-Alanine + Glyoxylate <=> Pyruvate + Glycine (R00369, EC 2.6.1.44). Catalysed by alanine-glyoxylate transaminase / (R)-3-amino-2-methylpropionate-pyruvate transaminase: AGXT2; alanine-glyoxylate transaminase / serine-glyoxylate transaminase / serine-pyruvate transaminase: AGXT.
Step 6: Glycine <=> L-Serine. 5,10-Methylenetetrahydrofolate + Glycine + H2O <=> Tetrahydrofolate + L-Serine (R00945, EC 2.1.2.1). Catalysed by glycine hydroxymethyltransferase: SHMT1 (119230447), SHMT2 (119248080).
Step 7: L-Serine + Glyoxylate <=> Hydroxypyruvate + Glycine (R00588, EC 2.6.1.45). Catalysed by alanine-glyoxylate transaminase / serine-glyoxylate transaminase / serine-pyruvate transaminase: AGXT.
Step 8: Hydroxypyruvate <=> D-Glycerate. D-Glycerate + NAD+ <=> Hydroxypyruvate + NADH + H+ (R01388, EC 1.1.1.81). Catalysed by glyoxylate/hydroxypyruvate reductase: GRHPR (119232907). Alternatively: D-Glycerate + NADP+ <=> Hydroxypyruvate + NADPH + H+ (R01392, EC 1.1.1.79, 1.1.1.81). Catalysed by glyoxylate/hydroxypyruvate reductase: GRHPR.
Step 9: D-Glycerate <=> 3-Phospho-D-glycerate. Reaction R01514. No gene is listed for this step.
Step 10: From the product of step 7: Glycine <=> Ammonia. Glycine + Tetrahydrofolate + NAD+ <=> 5,10-Methylenetetrahydrofolate + Ammonia + CO2 + NADH + H+ (R01221, EC 1.4.1.27). Catalysed by glycine cleavage system P protein (glycine dehydrogenase): GLDC (119231682); dihydrolipoyl dehydrogenase: DLD (119245545); glycine cleavage system T protein (aminomethyltransferase): AMT (119260168); glycine cleavage system H protein: GCSH (119249115), 119256946, 119258115.

[Reaction sequence 6 (genes listed for only part of it)]
Step 1: Ammonia <=> L-Glutamine. ATP + L-Glutamate + Ammonia <=> ADP + Orthophosphate + L-Glutamine (R00253, EC 6.3.1.2). Catalysed by glutamine synthetase: GLUL (119241208).
Step 2: L-Glutamine <=> Carbamoyl phosphate. 2 ATP + L-Glutamine + HCO3- + H2O <=> 2 ADP + Orthophosphate + L-Glutamate + Carbamoyl phosphate (R00575, EC 6.3.5.5). Catalysed by carbamoyl-phosphate synthase / aspartate carbamoyltransferase / dihydroorotase: CAD (119259464).
Step 3: Carbamoyl phosphate <=> L-Citrulline. Carbamoyl phosphate + L-Ornithine <=> Orthophosphate + L-Citrulline (R01398, EC 2.1.3.3). Catalysed by ornithine carbamoyltransferase: OTC (119246227).
Step 4: L-Citrulline <=> N-(L-Arginino)succinate. ATP + L-Citrulline + L-Aspartate <=> AMP + Diphosphate + N-(L-Arginino)succinate (R01954, EC 6.3.4.5). Catalysed by argininosuccinate synthase: ASS1 (119231829).
Step 5: N-(L-Arginino)succinate <=> L-Arginine. N-(L-Arginino)succinate <=> Fumarate + L-Arginine (R01086, EC 4.3.2.1). Catalysed by argininosuccinate lyase: ASL (119241478).
Step 6: L-Arginine <=> CO2 + Ammonia. Reaction R13308. No gene is listed for this step.

[Reaction sequence 7 (genes listed for only part of it)]
Step 1: Acetyl-CoA + Oxaloacetate <=> Citrate. Citrate + CoA <=> Acetyl-CoA + H2O + Oxaloacetate (R00351, EC 2.3.3.1). Catalysed by citrate synthase: CS (119248058).
Step 2: Citrate <=> cis-Aconitate. Citrate <=> cis-Aconitate + H2O (R01325, EC 4.2.1.3). Catalysed by aconitate hydratase: ACO1 (119231292), ACO2 (119247215).
Step 3: cis-Aconitate <=> Isocitrate. Isocitrate <=> cis-Aconitate + H2O (R01900, EC 4.2.1.3). Catalysed by aconitate hydratase: ACO1, ACO2.
Step 4: Isocitrate <=> Glyoxylate. Reaction R00479. No gene is listed for this step.
Step 5: Acetyl-CoA + Glyoxylate => (S)-Malate. Reaction R00472 or R00473 then R10612. No gene is listed for this step.
Step 6: (S)-Malate <=> Oxaloacetate. (S)-Malate + NAD+ <=> Oxaloacetate + NADH + H+ (R00342, EC 1.1.1.37). Catalysed by malate dehydrogenase: MDH1 (119258991); malate dehydrogenase: MDH2 (119241535).

[Further reactions]
  Obtusifoliol <=> 4alpha-Methyl-5alpha-ergosta-8,14,24(28)-trien-3beta-ol. Obtusifoliol + 3 [Reduced NADPH---hemoprotein reductase] + 3 Oxygen <=> 4alpha-Methyl-5alpha-ergosta-8,14,24(28)-trien-3beta-ol + Formate + 3 [Oxidized NADPH---hemoprotein reductase] + 4 H2O (R05731, EC 1.14.14.154). Catalysed by sterol 14alpha-demethylase: 119241973.
  4alpha-Methyl-5alpha-ergosta-8,14,24(28)-trien-3beta-ol <=> 4alpha-Methylfecosterol. 4alpha-Methyl-5alpha-ergosta-8,14,24(28)-trien-3beta-ol + NADPH + H+ <=> 4alpha-Methylfecosterol + NADP+ (R07483, EC 1.3.1.70). Catalysed by Delta14-sterol reductase: TM7SF2.
  4alpha-Methylfecosterol <=> 24-Methylenelophenol (R07484, EC 5.3.3.5). Catalysed by cholestenol Delta-isomerase: EBP (119246178).
  Delta7-Avenasterol <=> 5-Dehydroavenasterol. Delta7-Avenasterol + 2 Ferrocytochrome b5 + Oxygen + 2 H+ <=> 5-Dehydroavenasterol + 2 Ferricytochrome b5 + 2 H2O (R07486, EC 1.14.19.20). Catalysed by Delta7-sterol 5-desaturase: SC5D.
  5-Dehydroavenasterol <=> Isofucosterol (R07487, EC 1.3.1.21). Catalysed by 7-dehydrocholesterol reductase: DHCR7 (119249868).
  Isofucosterol <=> beta-Sitosterol. Isofucosterol + NADPH + H+ <=> beta-Sitosterol + NADP+ (R07488, EC 1.3.1.-). Catalysed by Delta24-sterol reductase: DHCR24 (119235114).
  5-Dehydroepisterol <=> 24-Methylenecholesterol (R07492, EC 1.3.1.21). Catalysed by 7-dehydrocholesterol reductase: DHCR7.
  24-Methylenecholesterol <=> Campesterol. 24-Methylenecholesterol + NADPH + H+ <=> Campesterol + NADP+ (R07493, EC 1.3.1.-). Catalysed by Delta24-sterol reductase: DHCR24.
  OPC8-CoA <=> trans-2-Enoyl-OPC8-CoA. OPC8-CoA + FAD <=> trans-2-Enoyl-OPC8-CoA + FADH2 (R07888, EC 1.3.3.6). Catalysed by acyl-CoA oxidase: ACOX1 (119230382), ACOX3 (119260761).
  3-Oxo-OPC8-CoA <=> OPC6-CoA. OPC6-CoA + Acetyl-CoA <=> CoA + 3-Oxo-OPC8-CoA (R07891, EC 2.3.1.16). Catalysed by acetyl-CoA acyltransferase 1: ACAA1.
  OPC6-CoA <=> trans-2-Enoyl-OPC6-CoA. OPC6-CoA + FAD <=> trans-2-Enoyl-OPC6-CoA + FADH2 (R07892, EC 1.3.3.6). Catalysed by acyl-CoA oxidase: ACOX1, ACOX3.
  3-Oxo-OPC6-CoA <=> OPC4-CoA. OPC4-CoA + Acetyl-CoA <=> CoA + 3-Oxo-OPC6-CoA (R07895, EC 2.3.1.16). Catalysed by acetyl-CoA acyltransferase 1: ACAA1.
  OPC4-CoA <=> trans-2-Enoyl-OPC4-CoA. OPC4-CoA + FAD <=> trans-2-Enoyl-OPC4-CoA + FADH2 (R07896, EC 1.3.3.6). Catalysed by acyl-CoA oxidase: ACOX1, ACOX3.
  3-Oxo-OPC4-CoA <=> (+)-7-Isojasmonic acid CoA. (+)-7-Isojasmonic acid CoA + Acetyl-CoA <=> CoA + 3-Oxo-OPC4-CoA (R07899, EC 2.3.1.16). Catalysed by acetyl-CoA acyltransferase 1: ACAA1.
  3-Methyl-2-oxobutanoic acid <=> L-Valine. L-Valine + 2-Oxoglutarate <=> 3-Methyl-2-oxobutanoic acid + L-Glutamate (R01214, EC 2.6.1.42). Catalysed by branched-chain amino acid aminotransferase: BCAT1 (119247632), BCAT2 (119249535).
  (S)-3-Methyl-2-oxopentanoic acid <=> L-Isoleucine. L-Isoleucine + 2-Oxoglutarate <=> (S)-3-Methyl-2-oxopentanoic acid + L-Glutamate (R02199, EC 2.6.1.42). Catalysed by branched-chain amino acid aminotransferase: BCAT1, BCAT2.
  L-Glutamate <=> L-Glutamyl-tRNA(Glu). tRNA(Glu) + L-Glutamate + ATP <=> L-Glutamyl-tRNA(Glu) + Diphosphate + AMP (R05578, EC 6.1.1.17). Catalysed by glutamyl-tRNA synthetase: EARS2 (119241826); bifunctional glutamyl/prolyl-tRNA synthetase: EPRS1 (119234606).
  Riboflavin <=> FMN. ATP + Riboflavin <=> ADP + FMN (R00549, EC 2.7.1.26). Catalysed by riboflavin kinase: RFK (119230800), 119242632.
  FMN <=> FAD. ATP + FMN <=> Diphosphate + FAD (R00161, EC 2.7.7.2). Catalysed by FAD synthetase: FLAD1 (119236217).
  4-Hydroxybenzoate + all-trans-Polyprenyl diphosphate <=> 4-Hydroxy-3-polyprenylbenzoate. all-trans-Polyprenyl diphosphate + 4-Hydroxybenzoate <=> 4-Hydroxy-3-polyprenylbenzoate + Diphosphate (R05000, EC 2.5.1.39). Catalysed by 4-hydroxybenzoate polyprenyltransferase: COQ2 (119260800).
  2-Methoxy-6-all-trans-polyprenyl-1,4-benzoquinol <=> 5-Methoxy-2-methyl-3-(all-trans-polyprenyl)benzene-1,4-diol. S-Adenosyl-L-methionine + 2-Methoxy-6-all-trans-polyprenyl-1,4-benzoquinol <=> S-Adenosyl-L-homocysteine + 5-Methoxy-2-methyl-3-(all-trans-polyprenyl)benzene-1,4-diol (R09737, EC 2.1.1.201). Catalysed by 2-methoxy-6-polyprenyl-1,4-benzoquinol methylase: COQ5 (119244908).
  5-Methoxy-2-methyl-3-(all-trans-polyprenyl)benzene-1,4-diol <=> 3-Demethylubiquinol. 5-Methoxy-2-methyl-3-(all-trans-polyprenyl)benzene-1,4-diol + Reduced acceptor + Oxygen <=> 3-Demethylubiquinol + Acceptor + H2O (R12067, EC 1.14.99.60). Catalysed by 3-demethoxyubiquinol 3-hydroxylase: COQ7 (119241884).
  D-Fructose 6-phosphate <=> D-Mannose 6-phosphate. D-Mannose 6-phosphate <=> D-Fructose 6-phosphate (R00772, EC 5.3.1.8). Catalysed by mannose-6-phosphate isomerase: MPI (119238413).
  D-Mannose 6-phosphate <=> D-Mannose 1-phosphate (R01818, EC 5.4.2.8). Catalysed by phosphomannomutase: 119237840, PMM2 (119241946), PMM1 (119247213).
  D-Mannose 1-phosphate <=> GDP-mannose. GTP + D-Mannose 1-phosphate <=> Diphosphate + GDP-mannose (R00885, EC 2.7.7.13). Catalysed by mannose-1-phosphate guanylyltransferase: GMPPA (119256241), GMPPB (119260285).
  L-Galactose <=> L-Galactono-1,4-lactone. L-Galactose + NAD+ <=> L-Galactono-1,4-lactone + NADH + H+ (R07675, EC 1.1.1.122). Catalysed by D-threo-aldose 1-dehydrogenase: HSD17B14 (119249537).
  L-Methionine <=> S-Adenosyl-L-methionine. Orthophosphate + Diphosphate + S-Adenosyl-L-methionine <=> ATP + L-Methionine + H2O (R00177, EC 2.5.1.6). Catalysed by S-adenosylmethionine synthetase: MAT1A (119233532), MAT2B (119235655), MAT2A (119259130).
  L-Tryptophan <=> Tryptamine. L-Tryptophan <=> Tryptamine + CO2 (R00685, EC 4.1.1.105, 4.1.1.28). Catalysed by aromatic-L-amino-acid/L-tryptophan decarboxylase: DDC (119231703).
  Amylose <=> Starch (R02110, EC 2.4.1.18). Catalysed by 1,4-alpha-glucan branching enzyme: GBE1 (119257618).
  L-Aspartate <=> beta-Alanine. L-Aspartate <=> beta-Alanine + CO2 (R00489, EC 4.1.1.11, 4.1.1.15). Catalysed by glutamate decarboxylase: GAD2 (119245288), GAD1 (119255920); sulfinoalanine decarboxylase / aspartate 1-decarboxylase: CSAD (119247982), GADL1 (119252615).
  dTDP-glucose <=> dTDP-4-oxo-6-deoxy-D-glucose. dTDP-glucose <=> dTDP-4-oxo-6-deoxy-D-glucose + H2O (R06513, EC 4.2.1.46). Catalysed by dTDP-glucose 4,6-dehydratase: TGDS (119259808).
  Phenylpyruvate <=> L-Phenylalanine. L-Phenylalanine + 2-Oxoglutarate <=> Phenylpyruvate + L-Glutamate (R00694, EC 2.6.1.1, 2.6.1.5). Catalysed by tyrosine aminotransferase: TAT (119249037); aspartate aminotransferase, cytoplasmic: GOT1 (119233613), 119235072, GOT1L1 (119257808); aspartate aminotransferase, mitochondrial: GOT2 (119249242).
  24-Methylenecholesterol <=> 24-epi-Campesterol. 24-Methylenecholesterol + NADPH + H+ <=> 24-epi-Campesterol + NADP+ (R11096, EC 1.3.1.-). Catalysed by Delta24-sterol reductase: DHCR24.
  trans,trans-Farnesyl diphosphate <=> ditrans,polycis-Polyprenyl diphosphate. trans,trans-Farnesyl diphosphate + n Isopentenyl diphosphate <=> ditrans,polycis-Polyprenyl diphosphate + n Diphosphate (R05556, EC 2.5.1.87). Catalysed by ditrans,polycis-polyprenyl diphosphate synthase: DHDDS (119235225); dehydrodolichyl diphosphate syntase complex subunit NUS1: NUS1 (119252826).
  trans,trans-Farnesyl diphosphate <=> all-trans-Decaprenyl diphosphate. trans,trans-Farnesyl diphosphate + 7 Isopentenyl diphosphate <=> all-trans-Decaprenyl diphosphate + 7 Diphosphate (R09249, EC 2.5.1.91). Catalysed by decaprenyl-diphosphate synthase subunit 1: PDSS1 (119244770); decaprenyl-diphosphate synthase subunit 2: PDSS2 (119252745).
  trans,trans-Farnesyl diphosphate <=> S-Farnesyl protein. trans,trans-Farnesyl diphosphate + Protein-cysteine <=> S-Farnesyl protein + Diphosphate (R09844, EC 2.5.1.58). Catalysed by protein farnesyltransferase subunit beta: FNTB (119239190); protein farnesyltransferase/geranylgeranyltransferase type-1 subunit alpha: FNTA (119257863).
  S-Farnesyl protein <=> Protein C-terminal S-farnesyl-L-cysteine. S-Farnesyl protein + H2O <=> Protein C-terminal S-farnesyl-L-cysteine + Peptide (R09845, EC 3.4.24.84). Catalysed by STE24 endopeptidase: ZMPSTE24 (119236104); intramembrane prenyl-peptidase: RCE1 (119249924).
  Protein C-terminal S-farnesyl-L-cysteine <=> Protein C-terminal S-farnesyl-L-cysteine methyl ester. S-Adenosyl-L-methionine + Protein C-terminal S-farnesyl-L-cysteine <=> S-Adenosyl-L-homocysteine + Protein C-terminal S-farnesyl-L-cysteine methyl ester (R04496, EC 2.1.1.100). Catalysed by protein-S-isoprenylcysteine O-methyltransferase: ICMT (119236063).
  Farnesylcysteine <=> 2-trans,6-trans-Farnesal. Farnesylcysteine + Oxygen + H2O <=> 2-trans,6-trans-Farnesal + L-Cysteine + Hydrogen peroxide (R09562, EC 1.8.3.5, 1.8.3.6). Catalysed by prenylcysteine oxidase / farnesylcysteine lyase: PCYOX1 (119259044).
  Lanosterol <=> 4,4-Dimethyl-5alpha-cholesta-8,14,24-trien-3beta-ol. Lanosterol + 6 Reduced ferredoxin + 6 H+ + 3 Oxygen <=> 4,4-Dimethyl-5alpha-cholesta-8,14,24-trien-3beta-ol + Formate + 6 Oxidized ferredoxin + 4 H2O (R12323, EC 1.14.15.36). Catalysed by sterol 14alpha-demethylase: 119241973.
  Zymosterol <=> 5alpha-Cholest-8-en-3beta-ol. Zymosterol + NADPH + H+ <=> 5alpha-Cholest-8-en-3beta-ol + NADP+ (R07498, EC 1.3.1.72). Catalysed by Delta24-sterol reductase: DHCR24.
  Acyl-carrier protein + Malonyl-CoA <=> Malonyl-[acyl-carrier protein]. Malonyl-CoA + Acyl-carrier protein <=> CoA + Malonyl-[acyl-carrier protein] (R01626, EC 2.3.1.39). Catalysed by [acyl-carrier-protein] S-malonyltransferase: MCAT (119247174).
  Acetyl-CoA + Oxaloacetate <=> Citrate. ATP + Citrate + CoA <=> ADP + Orthophosphate + Acetyl-CoA + Oxaloacetate (R00352, EC 2.3.3.8). Catalysed by ATP citrate (pro-S)-lyase: ACLY (119232995).
  Acetyl-CoA <=> Malonyl-CoA. ATP + Acetyl-CoA + HCO3- <=> ADP + Orthophosphate + Malonyl-CoA (R00742, EC 6.4.1.2). Catalysed by acetyl-CoA carboxylase / biotin carboxylase 2: ACACB (119244882); acetyl-CoA carboxylase / biotin carboxylase 1: ACACA (119232875).
  Acetaldehyde <=> Acetate. Acetaldehyde + NAD+ + H2O <=> Acetate + NADH + H+ (R00710, EC 1.2.1.3). Catalysed by aldehyde dehydrogenase (NAD+): ALDH1B1 (119230646), ALDH3A2 (119230860), ALDH2 (119244973), ALDH16A1 (119249578); aldehyde dehydrogenase family 9 member A1: ALDH9A1 (119241361); aldehyde dehydrogenase family 7 member A1: ALDH7A1 (119243529).
  Acetate <=> Acetyl-CoA. ATP + Acetate + CoA <=> AMP + Diphosphate + Acetyl-CoA (R00235, EC 6.2.1.1). Catalysed by acetyl-CoA synthetase: ACSS1 (119231875), ACSS2 (119233823).
  Propanoyl-CoA + Acetyl-CoA <=> 2-Methylacetoacetyl-CoA. Propanoyl-CoA + Acetyl-CoA <=> CoA + 2-Methylacetoacetyl-CoA (R00927, EC 2.3.1.16). Catalysed by acetyl-CoA acyltransferase 2: ACAA2; acetyl-CoA acyltransferase: 119231441, HADHB; acetyl-CoA acyltransferase 1: ACAA1.
  cis-beta-D-Glucosyl-2-hydroxycinnamate <=> cis-2-Hydroxycinnamate. cis-beta-D-Glucosyl-2-hydroxycinnamate + H2O <=> cis-2-Hydroxycinnamate + D-Glucose (R04998, EC 3.2.1.21). Catalysed by beta-glucosidase: 119260642.
  Acetaldehyde <=> Acetate. Acetaldehyde + NADP+ + H2O <=> Acetate + NADPH + H+ (R00711, EC 1.2.1.5). Catalysed by aldehyde dehydrogenase (NAD(P)+): ALDH3B1 (119249894), 119249903.
  Very-long-chain acyl-CoA + Malonyl-CoA <=> Very-long-chain 3-oxoacyl-CoA. Very-long-chain acyl-CoA + Malonyl-CoA <=> Very-long-chain 3-oxoacyl-CoA + CO2 + CoA (R10825, EC 2.3.1.199). Catalysed by elongation of very long chain fatty acids protein 6: ELOVL6 (119243626); elongation of very long chain fatty acids protein 2: ELOVL2 (119251608); elongation of very long chain fatty acids protein 5: ELOVL5 (119252568); elongation of very long chain fatty acids protein 1: ELOVL1 (119235155); elongation of very long chain fatty acids protein 3: ELOVL3 (119233875); elongation of very long chain fatty acids protein 4: 119247051, ELOVL4 (119252643); elongation of very long chain fatty acids protein 7: ELOVL7 (119260479).
  Malonyl-CoA <=> Dodecanoyl-[acyl-carrier protein]. Malonyl-CoA + Acetyl-CoA <=> Dodecanoyl-[acyl-carrier protein] (R11671). Catalysed by [acyl-carrier-protein] S-malonyltransferase: MCAT.
  4-Hydroxybenzoate + all-trans-Nonaprenyl diphosphate <=> 3-Nonaprenyl-4-hydroxybenzoate. all-trans-Nonaprenyl diphosphate + 4-Hydroxybenzoate <=> Diphosphate + 3-Nonaprenyl-4-hydroxybenzoate (R07273, EC 2.5.1.39). Catalysed by 4-hydroxybenzoate polyprenyltransferase: COQ2.
  (9Z,12Z,15Z)-Octadecatrienoic acid <=> Stearidonic acid. (9Z,12Z,15Z)-Octadecatrienoic acid + Reduced acceptor + Oxygen <=> Stearidonic acid + Acceptor + 2 H2O (R07861, EC 1.14.19.-). Catalysed by acyl-CoA 6-desaturase (Delta-6 desaturase): FADS2 (119250071).
  L-Aspartate <=> Oxaloacetate. L-Aspartate + 2-Oxoglutarate <=> Oxaloacetate + L-Glutamate (R00355, EC 2.6.1.1). Catalysed by aspartate aminotransferase, cytoplasmic: GOT1, 119235072, GOT1L1; aspartate aminotransferase, mitochondrial: GOT2.

The pathway described above: Biosynthesis of secondary metabolites - Talpa occidentalis (Iberian mole)
KEGG pathway tod01110
Class: Pathway map
